AGORA2 Escherichia coli DEC1C: Purine catabolism
Organism: Escherichia coli DEC1C
17 reactions and 28 genes.

1. 5aizc decarboxylase, EC 4.1.1.21
   5-amino-1-(5-phospho-D-ribosyl)imidazole-4-carboxylate + proton → 5-amino-1-(5-phospho-D-ribosyl)imidazole + Carbon dioxide  (cytosol)
   Genes: (BC57_RS21145 and BC57_RS21140) or BC57_RS21145 or BC57_RS21140

2. 5-Hydroxyisourate amidohydrolase
   5-Hydroxyisourate + Water ⇌ 5-Hydroxy-2-oxo-4-ureido-2,5-dihydro-1H-imidazole-5-carboxylate + proton  (cytosol)
   Genes: WP_000126543.1 or BC57_RS18315

3. Adenosine Deaminase, EC 3.5.4.4
   Adenosine + Water + proton → Inosine + Ammonium  (cytosol)
   Genes: WP_000567515.1 or BC57_RS15555

4. Purine-Nucleoside Phosphorylase (Inosine), EC 2.4.2.1, 2.4.2.15
   Inosine + hydrogenphosphate ⇌ Hypoxanthine + alpha-D-Ribose 1-phosphate  (cytosol)
   Genes: BC57_RS00120 or BC57_RS10640 or (WP_000224879.1 or WP_000283878.1)

5. Purine-Nucleoside Phosphorylase (Deoxyinosine), EC 2.4.2.1, 2.4.2.4
   Deoxyinosine + hydrogenphosphate ⇌ 2-Deoxy-D-ribose 1-phosphate + Hypoxanthine  (cytosol)
   Genes: BC57_RS00120 or BC57_RS10640 or (WP_000224879.1 or WP_000283878.1)

6. Purine-Nucleoside Phosphorylase (Deoxyadenosine), EC 2.4.2.1
   2-deoxyadenosine + hydrogenphosphate ⇌ 2-Deoxy-D-ribose 1-phosphate + Adenine  (cytosol)
   Genes: BC57_RS00120 or BC57_RS10640 or (WP_000283878.1 or WP_000224879.1)

7. Purine-Nucleoside Phosphorylase (Deoxyguanosine), EC 2.4.2.1, 2.4.2.4
   Deoxyguanosine + hydrogenphosphate ⇌ 2-Deoxy-D-ribose 1-phosphate + Guanine  (cytosol)
   Genes: BC57_RS00120 or BC57_RS10640 or (WP_000283878.1 or WP_000224879.1)

8. Guanine Deaminase, EC 3.5.4.3
   Guanine + Water + proton → Ammonium + Xanthine  (cytosol)
   Genes: (WP_001339300.1 or BC57_RS08985) or (WP_000567515.1 or BC57_RS15555)

9. Xanthine phosphoribosyltransferase, reversible, EC 2.4.2.22, 2.4.2.8
   Diphosphate + Xanthosine 5-phosphate ⇌ 5-Phospho-alpha-D-ribose 1-diphosphate + Xanthine  (cytosol)
   Genes: BC57_RS22880 or BC57_RS22285 or WP_001291991.1

10. Xanthine:NAD+ Oxidoreductase, EC 1.17.1.4
   Water + Nicotinamide adenine dinucleotide + Xanthine → proton + Nicotinamide adenine dinucleotide - reduced + Urate  (cytosol)
   Genes: BC57_RS09065 and BC57_RS09060 and BC57_RS09070

11. Purine-Nucleoside Phosphorylase (Guanosine), EC 2.4.2.1, 2.4.2.15
   Guanosine + hydrogenphosphate ⇌ Guanine + alpha-D-Ribose 1-phosphate  (cytosol)
   Genes: BC57_RS00120 or BC57_RS10640 or (WP_000224879.1 or WP_000283878.1)

12. Purine nucleoside:orthophosphate ribosyltransferase
   Nebularine + hydrogenphosphate ⇌ Purine + alpha-D-Ribose 1-phosphate  (cytosol)
   Genes: WP_000224879.1 or WP_000283878.1

13. adenosine hydrolase, EC 3.2.2.8
   Adenosine + Water → Adenine + D-ribose  (cytosol)
   Genes: BC57_RS11765 or BC57_RS23365

14. allantoinase, EC 3.5.2.5
   Allantoin + Water → allantoate + proton  (cytosol)
   Genes: BC57_RS21195

15. 5-Nucleotidase (IMP), EC 3.1.3.5, 3.1.3.99
   Water + IMP → Inosine + hydrogenphosphate  (cytosol)
   Genes: BC57_RS02430 or BC57_RS21350 or BC57_RS02440 or BC57_RS02445

16. ureidoglycolate dehydrogenase, EC 1.1.1.154
   Nicotinamide adenine dinucleotide + (-)-Ureidoglycolate → proton + Nicotinamide adenine dinucleotide - reduced + Oxalureate  (cytosol)
   Genes: (WP_000214546.1 or WP_000703882.1 or BC57_RS21170) or (BC57_RS21170 or WP_000703882.1 or WP_000214546.1)

17. (S)-urdglyc[c]:nad[c]P+ oxidoreductase, EC 1.1.1.154
   Nicotinamide adenine dinucleotide phosphate + (-)-Ureidoglycolate ⇌ proton + Nicotinamide adenine dinucleotide phosphate - reduced + Oxalureate  (cytosol)
   Genes: (WP_000703882.1 or WP_000214546.1 or BC57_RS21170) or (WP_000703882.1 or WP_000214546.1 or BC57_RS21170)

Genes: BC57_RS21145, BC57_RS21140, WP_000126543.1, BC57_RS18315, WP_000567515.1, BC57_RS15555, BC57_RS11765, BC57_RS23365, BC57_RS21195, WP_001339300.1, BC57_RS08985, BC57_RS02430, BC57_RS21350, BC57_RS02440, BC57_RS02445, WP_000224879.1, WP_000283878.1, BC57_RS00120, BC57_RS10640, WP_000214546.1, WP_000703882.1, BC57_RS21170, BC57_RS22880, BC57_RS22285, WP_001291991.1, BC57_RS09065, BC57_RS09060, BC57_RS09070